Path2Models BMID000000142130: genome-scale metabolic model of Chlamydia trachomatis Ia/SotonIa1
Generated automatically from KEGG and MetaCyc with the SuBliMinaL Toolbox for the Path2Models project (PMID 24180668). The file also holds 915 placeholder transport steps without genes, one for each metabolite, which are not listed.

The model has 818 reactions, 1770 metabolites and 453 genes. Metabolites by compartment: intracellular 869, extracellular 868, biomass 33.
The model assigns no subsystems; reactions are grouped by the KEGG pathway of their KEGG reaction, so a group may be only a fragment of its pathway. Arrows are two-way because the pipeline did not curate directions.

Subsystems (reactions, genes):
- Reactions with no subsystem: 364, 152
- Purine metabolism: 48, 38
- Pyrimidine metabolism: 45, 36
- Fatty acid biosynthesis: 43, 11
- Glycolysis / Gluconeogenesis: 27, 31
- Aminoacyl-tRNA biosynthesis: 26, 42
- Pyruvate metabolism: 23, 26
- Citrate cycle (TCA cycle): 21, 20
- One carbon pool by folate: 21, 8
- Carbon fixation in photosynthetic organisms: 17, 19
- Phenylalanine, tyrosine and tryptophan biosynthesis: 17, 18
- Pentose phosphate pathway: 15, 19
- Carbon fixation pathways in prokaryotes: 15, 22
- Terpenoid backbone biosynthesis: 15, 18
- Valine, leucine and isoleucine degradation: 14, 10
- Peptidoglycan biosynthesis: 13, 15
- Folate biosynthesis: 13, 6
- Biotin metabolism: 13, 7
- Porphyrin and chlorophyll metabolism: 13, 20
- Methane metabolism: 12, 15
- Ubiquinone and other terpenoid-quinone biosynthesis: 12, 4
- Lysine biosynthesis: 12, 16
- Glycerophospholipid metabolism: 12, 21
- Lipopolysaccharide biosynthesis: 12, 16
- Amino sugar and nucleotide sugar metabolism: 11, 16
- Glycine, serine and threonine metabolism: 10, 15
- Riboflavin metabolism: 10, 10
- Starch and sucrose metabolism: 9, 10
- Glyoxylate and dicarboxylate metabolism: 8, 5
- Biosynthesis of unsaturated fatty acids: 7, 4
- Valine, leucine and isoleucine biosynthesis: 7, 2
- Pantothenate and CoA biosynthesis: 7, 5
- Fructose and mannose metabolism: 6, 7
- Cysteine and methionine metabolism: 5, 6
- Selenocompound metabolism: 5, 3
- Sulfur metabolism: 5, 2
- Galactose metabolism: 5, 2
- Butanoate metabolism: 5, 7
- Glutathione metabolism: 4, 5
- Alanine, aspartate and glutamate metabolism: 4, 3
- Nicotinate and nicotinamide metabolism: 4, 2
- Lipoic acid metabolism: 4, 5
- Propanoate metabolism: 3, 6
- D-Glutamine and D-glutamate metabolism: 3, 3
- Thiamine metabolism: 3, 5
- Glucosinolate biosynthesis: 3, 1
- Lysine degradation: 2, 3
- Glycerolipid metabolism: 2, 7
- Monoterpenoid biosynthesis: 2, 0
- Inositol phosphate metabolism: 1, 2
- Pentose and glucuronate interconversions: 1, 2
- Cyanoamino acid metabolism: 1, 2
- Benzoxazinoid biosynthesis: 1, 2
- Tetracycline biosynthesis: 1, 4
- Aflatoxin biosynthesis: 1, 4
- Zeatin biosynthesis: 1, 1
- Biosynthesis of ansamycins: 1, 1
- Toluene degradation: 1, 1
- Arginine and proline metabolism: 1, 1
- Fatty acid elongation: 1, 0
- Phenylalanine metabolism: 1, 1
- Tropane, piperidine and pyridine alkaloid biosynthesis: 1, 1
- D-Alanine metabolism: 1, 1
- alpha-Linolenic acid metabolism: 1, 1

Biomass reaction BIOMASS_REACTION: glycine + L-tyrosine zwitterion + L-aspartate(1-) + L-lysinium(1+) + L-threonine zwitterion + L-isoleucine zwitterion + L-leucine zwitterion + L-valine zwitterion + L-argininium(1+) + L-asparagine zwitterion + glutamate(1-) + L-glutamine zwitterion + L-proline + L-histidine zwitterion + L-alanine zwitterion + L-serine + L-cysteine zwitterion + L-methionine zwitterion + L-phenylalanine + L-tryptophan zwitterion + AMP + GMP(3-) + CMP + UMP(2-) + dAMP + dGMP(2-) + dCMP(2-) + dTMP + glycogen + ATP => ADP + phosphate + biomass